170187.11 (emmamglass/PATHGENN): Valine, leucine and isoleucine biosynthesis
Organism: Streptococcus pneumoniae TIGR4
17 reactions and 9 genes.
The model file names no subsystems; reactions are grouped by the subsystem or pathway that their identifiers have in BiGG, VMH, KEGG or MetaCyc, so a group may be only a fragment of its pathway.
The model names genes by KEGG entries, such as spn:SP_1994. These are probably homologs, not this organism's own genes.

1. Valine--Pyruvate Aminotransferase (rxn29946_c), EC 2.6.1.66
   L-Valine + Pyruvate ⇌ 3-Methyl-2-oxobutanoate + L-Alanine  (cytosol)
   Genes: spn:SP_1994

2. 2-Isopropylmalate Synthase (rxn30151_c), EC 2.3.3.13, 4.1.3.12
   H2O + Acetyl-CoA + 3-Methyl-2-oxobutanoate → 2-Isopropylmalate + CoA + H+  (cytosol)
   Genes: spn:SP_1258

3. Isopropylmalate Isomerase (rxn27543_c), EC 4.2.1.33
   2-Isopropylmalate ⇌ H2O + 2-Isopropylmaleate  (cytosol)
   Genes: spn:SP_1255

4. Isopropylmalate Isomerase (rxn33015_c), EC 4.2.1.33
   3-Isopropylmalate ⇌ 2-Isopropylmaleate + H2O  (cytosol)
   Genes: spn:SP_1255

5. (S)-2-acetolactate pyruvate-lyase (carboxylating) (rxn30334_c), EC 2.2.1.6, 4.1.3.18
   2 Pyruvate + H+ → CO2 + (2S)-2-hydroxy-2-methyl-3-oxobutanoate  (cytosol)
   Genes: spn:SP_0445 or spn:SP_0446

6. (R)-2,3-Dihydroxy-3-methylbutanoate:NADP+ oxidoreductase (isomerizing) (rxn35351_c), EC 1.1.1.86
   NADPH + H+ + (2S)-2-hydroxy-2-methyl-3-oxobutanoate ⇌ NADP + (2R)-2,3-dihydroxy-3-methylbutanoate  (cytosol)
   Genes: spd:SPD_0406

7. (R)-2,3-Dihydroxy-3-methylbutanoate hydro-lyase (rxn35527_c), EC 4.2.1.9
   (2R)-2,3-dihydroxy-3-methylbutanoate → H2O + 3-Methyl-2-oxobutanoate  (cytosol)
   Genes: spn:SP_2126

8. (S)-2-Acetolactate methylmutase (rxn32500_c), EC 1.1.1.86, 5.4.99.3
   (2S)-2-hydroxy-2-methyl-3-oxobutanoate ⇌ 2-Oxo-3-hydroxyisovalerate  (cytosol)
   Genes: spd:SPD_0406

9. (R)-2,3-Dihydroxy-3-methylbutanoate:NADP+ oxidoreductase (rxn31783_c), EC 1.1.1.86
   NADP + 2,3-Dihydroxy-isovalerate ⇌ NADPH + H+ + 2-Oxo-3-hydroxyisovalerate  (cytosol)
   Genes: spd:SPD_0406

10. Dihydroxy-Acid Dehydratase (rxn27818_c), EC 4.2.1.9
   2,3-Dihydroxy-3-methylvalerate → 3MOP + H2O  (cytosol)
   Genes: spn:SP_2126

11. (R)-2-Methylmalate Hydro-Lyase (rxn32196_c), EC 4.2.1.35
   D-Citramalate ⇌ H2O + Citraconate  (cytosol)
   Genes: spn:SP_1255

12. 2-methylmaleate hydratase (rxn33387_c)
   Citraconate + H2O ⇌ D-erythro-3-Methylmalate  (cytosol)
   Genes: spn:SP_1255

13. (2R,3S)-3-methylmalate:NAD+ oxidoreductase (rxn32091_c), EC 1.1.1.85
   NAD + D-erythro-3-Methylmalate → NADH + CO2 + 2-Oxobutyrate  (cytosol)
   Genes: spx:SPG_1149 or spv:SPH_1373

14. Acetolactate Synthase (rxn27667_c), EC 2.2.1.6
   Pyruvate + H+ + 2-Oxobutyrate ⇌ CO2 + 2-Aceto-2-hydroxybutanoate  (cytosol)
   Genes: spn:SP_0445 or spn:SP_0446

15. (S)-2-Aceto-2-hydroxybutanoate:NADP+ oxidoreductase (isomerizing) (rxn32798_c), EC 1.1.1.86, 5.4.99.3
   2-Aceto-2-hydroxybutanoate ⇌ (R)-3-Hydroxy-3-methyl-2-oxopentanoate  (cytosol)
   Genes: spd:SPD_0406

16. (R)-2,3-Dihydroxy-3-methylpentanoate:NADP+ oxidoreductase (rxn31982_c), EC 1.1.1.86
   NADP + 2,3-Dihydroxy-3-methylvalerate ⇌ NADPH + H+ + (R)-3-Hydroxy-3-methyl-2-oxopentanoate  (cytosol)
   Genes: spd:SPD_0406

17. (2R,3S)-3-isopropylmalate:NAD+ oxidoreductase (rxn37956_c), EC 1.1.1.85
   NAD + 3-Isopropylmalate ⇌ 2-isopropyl-3-oxosuccinate + NADH + H+  (cytosol)
   Genes: spx:SPG_1149 or spv:SPH_1373

Genes: spn:SP_1994, spn:SP_1258, spn:SP_0445, spn:SP_0446, spn:SP_2126, spn:SP_1255, spx:SPG_1149, spv:SPH_1373, spd:SPD_0406